iCre1355_mixo (FarukEfe/McMasterU-iGEM-2025-Modelling): genome-scale metabolic model of Chlamydomonas reinhardtii
File iCre1355_mixo.xml in the GitHub repository FarukEfe/McMasterU-iGEM-2025-Modelling.

The model has 2407 reactions, 1857 metabolites and 1469 genes. Metabolites by compartment: cytosol 741, chloroplast 478, mitochondria 307, extra-organism 80, glyoxysome 75, nucleus 50, thylakoid Lumen 45, flagellum 30, Golgi Apparatus 26, eyespot 24, inner Mitochondrial membrane space 1.

Subsystems (reactions, genes):
- Glycerolipid metabolism: 348, 65
- Transport, chloroplast: 132, 70
- Transport, mitochondria: 129, 76
- Purine metabolism: 119, 128
- Pyrimidine metabolism: 76, 53
- Glycerophospholipid metabolism: 74, 41
- Transport, extracellular: 74, 56
- Fatty acid biosynthesis: 62, 30
- Porphyrin and chlorophyll metabolism: 58, 65
- Exchange: 55, 0
- Biosynthesis of steroids: 53, 38
- Glycolysis / Gluconeogenesis: 49, 55
- Fatty acid metabolism: 46, 25
- Pyruvate metabolism: 44, 66
- Glycine, serine and threonine metabolism: 39, 51
- Phenylalanine, tyrosine and tryptophan biosynthesis: 38, 32
- Arginine and proline metabolism: 37, 28
- Demand: 36, 0
- Inositol phosphate metabolism: 36, 26
- Carbon fixation: 35, 60
- Valine, leucine and isoleucine degradation: 33, 22
- Transport, glyoxysome: 32, 29
- Valine, leucine and isoleucine biosynthesis: 29, 21
- Carotenoid biosynthesis: 28, 21
- Methionine metabolism: 28, 25
- Alanine and aspartate metabolism: 26, 35
- Glutamate metabolism: 26, 33
- Histidine metabolism: 26, 17
- N-Glycan biosynthesis: 26, 23
- TCA cycle: 25, 23
- Fatty acid elongation in mitochondria: 24, 5
- Galactose metabolism: 23, 20
- O-Glycan biosynthesis: 23, 15
- Nitrogen metabolism: 22, 32
- Pantothenate and CoA biosynthesis: 22, 19
- Reactions with no subsystem: 22, 92
- Glyoxylate metabolism: 21, 36
- Propanoate metabolism: 21, 17
- Nicotinate and nicotinamide metabolism: 20, 24
- Butanoate metabolism: 19, 12
- Folate biosynthesis: 19, 15
- Pentose phosphate pathway: 19, 18
- Biotin metabolism: 18, 16
- Selenoamino acid metabolism: 18, 18
- Transport, thylakoid lumen: 18, 3
- One carbon pool by folate: 17, 13
- Retinol metabolism: 16, 15
- Cysteine metabolism: 15, 21
- Fructose and mannose metabolism: 15, 19
- Starch and sucrose metabolism: 15, 22
- Transport, nucleus: 15, 12
- Ascorbate and aldarate metabolism: 14, 12
- Sphingolipid metabolism: 14, 17
- Riboflavin metabolism: 13, 14
- Vitamin B6 metabolism: 13, 12
- beta-Alanine metabolism: 12, 14
- Biosynthesis of unsaturated fatty acids: 12, 18
- Cysteine and methionine metabolism: 12, 12
- Oxidative phosphorylation: 12, 79
- Spectral decomposition: 12, 0
- Transport, eyespot: 12, 0
- Sulfur metabolism: 11, 36
- Drug metabolism - cytochrome P450: 11, 6
- Lysine biosynthesis: 11, 15
- CO2 fixation: 11, 20
- Amino sugar and nucleotide sugar metabolism: 10, 11
- Urea cycle and metabolism of amino groups: 10, 7
- Drug metabolism - other enzymes: 10, 13
- Glutathione metabolism: 10, 12
- Thiamine metabolism: 9, 8
- Glycolysis / Gluconeogenesis;Carbon fixation: 8, 12
- Polyamine metabolism: 8, 15
- Transport, flagella: 7, 5
- Transport, Golgi: 7, 1
- Tyrosine metabolism: 7, 9
- Arginine and proline metabolism;Urea cycle and metabolism of amino groups: 6, 4
- Glycolysis / Gluconeogenesis;Alanine and aspartate metabolism: 6, 10
- Starch metabolism: 6, 30
- Valine, leucine and isoleucine degradation;Valine, leucine and isoleucine biosynthesis: 6, 2
- Pentose phosphate pathway;Carbon fixation: 5, 4
- TCA cycle;CO2 fixation: 5, 6
- Terpenoid backbone biosynthesis: 5, 2
- Cofactor recycling: 4, 11
- Linoleic acid metabolism: 4, 2
- Methionine metabolism;Urea cycle and metabolism of amino groups: 4, 3
- Nitrogen metabolism;Histidine metabolism: 4, 0
- TCA cycle;Carbon fixation;CO2 fixation: 4, 5
- Alanine and aspartate metabolism;Glycine, serine and threonine metabolism: 3, 6
- beta-Alanine metabolism;Pyrimidine metabolism: 3, 3
- Glutamate metabolism;Nitrogen metabolism: 3, 4
- Glycine, serine and threonine metabolism;Lysine biosynthesis: 3, 5
- Glyoxylate metabolism;Pyruvate metabolism: 3, 1
- Pyruvate metabolism;Glyoxylate metabolism: 3, 12
- Urea degradation: 3, 3
- Biomass: 3, 0
- Alanine and aspartate metabolism;Nitrogen metabolism: 2, 5
- Callose biosynthesis: 2, 7
- Cysteine metabolism;Sulfur metabolism: 2, 3
- Glutamate metabolism;Glutathione metabolism: 2, 2
- Glutamate metabolism;Nitrogen metabolism;Arginine and proline metabolism: 2, 0
- Glycolysis / Gluconeogenesis;Pyruvate metabolism: 2, 1
- High-mannose type N-glycan biosynthesis: 2, 4
- Methane metabolism: 2, 4
- Pentose and glucuronate interconversions: 2, 2
- TCA cycle;Oxidative phosphorylation: 2, 3
- TCA cycle;Pyruvate metabolism;Carbon fixation: 2, 1
- ATP maintenance: 1, 0
- Carbon fixation;Glutamate metabolism;Alanine and aspartate metabolism: 1, 4
- Carbon fixation;Pyruvate metabolism: 1, 6
- Glutamate metabolism;Arginine and proline metabolism: 1, 2
- Glycolysis / Gluconeogenesis;Alanine and aspartate metabolism;Glycine, serine and threonine metabolism: 1, 1
- Glycolysis / Gluconeogenesis;Valine, leucine and isoleucine degradation: 1, 2
- Glyoxylate and dicarboxylate metabolism: 1, 2
- Glyoxylate metabolism;CO2 fixation: 1, 1
- Protein synthesis: 1, 0
- Pyruvate metabolism;CO2 fixation: 1, 8
- Starch and sucrose metabolism;Galactose metabolism: 1, 1
- TCA cycle;Alanine and aspartate metabolism: 1, 1
- Tryptophan metabolism: 1, 3

Biomass reaction spectral decomposition of growth room: photon (380 to 750 nm, visible spectrum) [extra-organism] => 4.11266e-05 photon (281 to 306 nm, UVB) [cytosol] + 0.0754123 photon (406 to 454 nm, indigo/blue) [thylakoid Lumen] + 0.117406 photon (378 to 482 nm, violet/blue) [thylakoid Lumen] + 0.0830332 photon (417 to 472 nm, indigo/blue) [chloroplast] + 0.0941283 photon (451 to 526 nm, blue/green) [eyespot] + 0.20333 photon (608 to 666 nm, orange/red) [chloroplast] + 0.0570026 photon (659 to 684 nm, red) [thylakoid Lumen] + 0.0643077 photon (662 to 691 nm, red) [thylakoid Lumen]

Biomass reaction Biomass (photoautotrophic) updated: 92.4316 ATP [cytosol] + 92.4 H2O [cytosol] + 0.866035 L-Alanyl-tRNA(Ala) [cytosol] + 0.47517 L-Arginyl-tRNA(Arg) [cytosol] + 0.214593 L-Asparaginyl-tRNA(Asn) [cytosol] + 0.214593 L-Aspartyl-tRNA(Asp) [cytosol] + 0.00766402 L-Cysteinyl-tRNA(Cys) [cytosol] + 0.256745 L-Glutaminyl-tRNA(Gln) [cytosol] + 0.256745 L-Glutamyl-tRNA(Glu) [cytosol] + 0.325721 Glycyl-tRNA(Gly) [cytosol] + 0.00383201 L-Histidyl-tRNA(His) [cytosol] + 0.103464 L-Isoleucyl-tRNA(Ile) [cytosol] + 0.260577 L-Leucyl-tRNA(Leu) [cytosol] + 0.0574802 L-Lysine-tRNA (Lys) [cytosol] + 0.00766402 L-Methionyl-tRNA (Met) [cytosol] + 0.107296 L-Phenylalanyl-tRNA(Phe) [cytosol] + 0.149448 L-Prolyl-tRNA(Pro) [cytosol] + 0.0651442 L-Seryl-tRNA(Ser) [cytosol] + 0.260577 L-Threonyl-tRNA(Thr) [cytosol] + 0.00383201 L-Tryptophanyl-tRNA(Trp) [cytosol] + 0.00383201 L-Tyrosyl-tRNA(Tyr) [cytosol] + 0.187769 L-Valyl-tRNA(Val) [cytosol] + 0.00122008 dATP [cytosol] + 0.00217815 dCTP [cytosol] + 0.00217662 dGTP [cytosol] + 0.00122093 dTTP [cytosol] + 0.0563843 CTP [cytosol] + 0.0563447 GTP [cytosol] + 0.0316053 UTP [cytosol] + 0.00320396 starch n=300 repeat units (80 repeat units amylose, 220 repeat units amylopectin, corresponds to maize starch) [chloroplast] + 0.164181 D-Mannose [cytosol] + 0.262071 L-Arabinose [cytosol] + 0.348498 D-Galactose [cytosol] + 0.0284491 Monogalactosyldiacylglycerol (1-(9Z,12Z,15Z)-octadecatrienoyl,2-(4Z,7Z,10Z,13Z)-hexadecatetraenoyl, 18:3(9Z,12Z,15Z)/16:4(4Z,7Z,10Z,13Z)) [chloroplast] + 0.00324254 Monogalactosyldiacylglycerol (1-(9Z,12Z,15Z)-octadecatrienoyl,2-(7Z,10Z,13Z)-hexadecatrienoyl, 18:3(9Z,12Z,15Z)/16:3(7Z,10Z,13Z)) [chloroplast] + 0.00324254 Monogalactosyldiacylglycerol (1-(9Z,12Z,15Z)-octadecatrienoyl,2-(4Z,7Z,10Z)-hexadecatrienoyl, 18:3(9Z,12Z,15Z)/16:3(4Z,7Z,10Z)) [chloroplast] + 0.00324254 Monogalactosyldiacylglycerol (1-(9Z,12Z)-octadecadienoyl,2-(4Z,7Z,10Z,13Z)-hexadecatetraenoyl, 18:2(9Z,12Z)/16:4(4Z,7Z,10Z,13Z)) [chloroplast] + 0.000404224 Monogalactosyldiacylglycerol (1-(9Z,12Z)-octadecadienoyl,2-(7Z,10Z,13Z)-hexadecatrienoyl, 18:2(9Z,12Z)/16:3(7Z,10Z,13Z)) [chloroplast] + 0.000404224 Monogalactosyldiacylglycerol (1-(9Z,12Z)-octadecadienoyl,2-(4Z,7Z,10Z)-hexadecatrienoyl, 18:2(9Z,12Z)/16:3(4Z,7Z,10Z)) [chloroplast] + 0.00040423 Monogalactosyldiacylglycerol (1-(9Z,12Z,15Z)-octadecatrienoyl,2-(7Z,10Z)-hexadecadienoyl, 18:3(9Z,12Z,15Z)/16:2(7Z,10Z)) [chloroplast] + 0.000403142 Monogalactosyldiacylglycerol (1-(9Z,12Z)-octadecadienoyl,2-(7Z,10Z)-hexadecadienoyl, 18:2(9Z,12Z)/16:2(7Z,10Z)) [chloroplast] + 0.00020103 Monogalactosyldiacylglycerol (1-(9Z,12Z)-octadecadienoyl,2-(7Z)-hexadecenoyl, 18:2(9Z,12Z)/16:1(7Z)) [chloroplast] + 0.00020103 Monogalactosyldiacylglycerol (1-(9Z,12Z)-octadecadienoyl,2-(9Z)-hexadecenoyl, 18:2(9Z,12Z)/16:1(9Z)) [chloroplast] + 0.00020103 Monogalactosyldiacylglycerol (1-(9Z,12Z,15Z)-octadecatrienoyl,2-hexadecanoyl, 18:3(9Z,12Z,15Z)/16:0) [chloroplast] + 0.000200493 Monogalactosyldiacylglycerol (1-(9Z,12Z)-octadecadienoyl,2-hexadecanoyl, 18:2(9Z,12Z)/16:0) [chloroplast] + 0.000269407 Digalactosyldiacylglycerol (1-(9Z,12Z,15Z)-octadecatrienoyl,2-(4Z,7Z,10Z,13Z)-hexadecatetraenoyl, 18:3(9Z,12Z,15Z)/16:4(4Z,7Z,10Z,13Z)) [chloroplast] + 0.000739223 Digalactosyldiacylglycerol (1-(9Z,12Z,15Z)-octadecatrienoyl,2-(7Z,10Z,13Z)-hexadecatrienoyl, 18:3(9Z,12Z,15Z)/16:3(7Z,10Z,13Z)) [chloroplast] + 0.000739223 Digalactosyldiacylglycerol (1-(9Z,12Z,15Z)-octadecatrienoyl,2-(4Z,7Z,10Z)-hexadecatrienoyl, 18:3(9Z,12Z,15Z)/16:3(4Z,7Z,10Z)) [chloroplast] + 0.000536431 Digalactosyldiacylglycerol (1-(9Z,12Z,15Z)-octadecatrienoyl,2-(7Z,10Z)-hexadecadienoyl, 18:3(9Z,12Z,15Z)/16:2(7Z,10Z)) [chloroplast] + 0.000268213 Digalactosyldiacylglycerol (1-(9Z,12Z)-octadecadienoyl,2-(7Z,10Z,13Z)-hexadecatrienoyl, 18:2(9Z,12Z)/16:3(7Z,10Z,13Z)) [chloroplast] + 0.000268213 Digalactosyldiacylglycerol (1-(9Z,12Z)-octadecadienoyl,2-(4Z,7Z,10Z)-hexadecatrienoyl, 18:2(9Z,12Z)/16:3(4Z,7Z,10Z)) [chloroplast] + 0.000535244 Digalactosyldiacylglycerol (1-(9Z,12Z)-octadecadienoyl,2-(7Z,10Z)-hexadecadienoyl, 18:2(9Z,12Z)/16:2(7Z,10Z)) [chloroplast] + 0.000200717 Digalactosyldiacylglycerol (1-(9Z)-octadecenoyl,2-(7Z,10Z,13Z)-hexadecatrienoyl, 18:1(9Z)/16:3(7Z,10Z,13Z)) [chloroplast] + 0.000200717 Digalactosyldiacylglycerol (1-(9Z)-octadecenoyl,2-(4Z,7Z,10Z)-hexadecatrienoyl, 18:1(9Z)/16:3(4Z,7Z,10Z)) [chloroplast] + 0.000400552 Digalactosyldiacylglycerol (1-(9Z)-octadecenoyl,2-(7Z,10Z)-hexadecadienoyl, 18:1(9Z)/16:2(7Z,10Z)) [chloroplast] + 0.00240328 Digalactosyldiacylglycerol (1-(9Z,12Z,15Z)-octadecatrienoyl,2-hexadecanoyl, 18:3(9Z,12Z,15Z)/16:0) [chloroplast] + 0.00030041 Digalactosyldiacylglycerol (1-(9Z,12Z)-octadecadienoyl,2-(7Z)-hexadecenoyl, 18:2(9Z,12Z)/16:1(7Z)) [chloroplast] + 0.00030041 Digalactosyldiacylglycerol (1-(9Z,12Z)-octadecadienoyl,2-(9Z)-hexadecenoyl, 18:2(9Z,12Z)/16:1(9Z)) [chloroplast] + 0.00333054 Digalactosyldiacylglycerol (1-(9Z,12Z)-octadecadienoyl,2-hexadecanoyl, 18:2(9Z,12Z)/16:0) [chloroplast] + 0.000299752 Digalactosyldiacylglycerol (1-(9Z)-octadecenoyl,2-(7Z)-hexadecenoyl, 18:1(9Z)/16:1(7Z)) [chloroplast] + 0.000299752 Digalactosyldiacylglycerol (1-(9Z)-octadecenoyl,2-(9Z)-hexadecenoyl, 18:1(9Z)/16:1(9Z)) [chloroplast] + 0.0017281 Digalactosyldiacylglycerol (1-(9Z)-octadecenoyl,2-hexadecanoyl, 18:1(9Z)/16:0) [chloroplast] + 0.000406767 diacylglyceryl-N,N,N-trimethylhomoserine (18:3(9Z,12Z,15Z)/18:4(5Z,9Z,12Z,15Z)) [cytosol] + 0.00108183 diacylglyceryl-N,N,N-trimethylhomoserine (18:3(9Z,12Z,15Z)/18:3(5Z,9Z,12Z)) [cytosol] + 7.5126e-05 diacylglyceryl-N,N,N-trimethylhomoserine (18:2(9Z,12Z)/18:4(5Z,9Z,12Z,15Z)) [cytosol] + 0.00161842 diacylglyceryl-N,N,N-trimethylhomoserine (18:2(9Z,12Z)/18:3(5Z,9Z,12Z)) [cytosol] + 0.000269737 diacylglyceryl-N,N,N-trimethylhomoserine (18:1(9Z)/18:4(5Z,9Z,12Z,15Z)) [cytosol] + 0.000269737 diacylglyceryl-N,N,N-trimethylhomoserine (18:1(11Z)/18:4(5Z,9Z,12Z,15Z)) [cytosol] + 0.00209495 diacylglyceryl-N,N,N-trimethylhomoserine (16:0/18:4(5Z,9Z,12Z,15Z)) [cytosol] + 0.00040353 diacylglyceryl-N,N,N-trimethylhomoserine (18:2(9Z,12Z)/18:2(9Z,12Z)) [cytosol] + 0.000336279 diacylglyceryl-N,N,N-trimethylhomoserine (18:3(9Z,12Z,15Z)/18:1(9Z)) [cytosol] + 7.45306e-05 diacylglyceryl-N,N,N-trimethylhomoserine (18:2(9Z,12Z)/18:1(9Z)) [cytosol] + 0.000336279 diacylglyceryl-N,N,N-trimethylhomoserine (18:3(9Z,12Z,15Z)/18:1(11Z)) [cytosol] + 7.45306e-05 diacylglyceryl-N,N,N-trimethylhomoserine (18:2(9Z,12Z)/18:1(11Z)) [cytosol] + 0.000403535 diacylglyceryl-N,N,N-trimethylhomoserine (18:1(9Z)/18:3(5Z,9Z,12Z)) [cytosol] + 0.000403535 diacylglyceryl-N,N,N-trimethylhomoserine (18:1(11Z)/18:3(5Z,9Z,12Z)) [cytosol] + 0.00389987 diacylglyceryl-N,N,N-trimethylhomoserine (16:0/18:3(5Z,9Z,12Z)) [cytosol] + 0.000201233 diacylglyceryl-N,N,N-trimethylhomoserine (18:1(9Z)/18:2(9Z,12Z)) [cytosol] + 0.000201233 diacylglyceryl-N,N,N-trimethylhomoserine (18:1(11Z)/18:2(9Z,12Z)) [cytosol] + 7.43346e-05 diacylglyceryl-N,N,N-trimethylhomoserine (18:1(9Z)/18:1(9Z)) [cytosol] + 7.43346e-05 diacylglyceryl-N,N,N-trimethylhomoserine (18:1(9Z)/18:1(11Z)) [cytosol] + 7.43346e-05 diacylglyceryl-N,N,N-trimethylhomoserine (18:1(11Z)/18:1(9Z)) [cytosol] + 7.43346e-05 diacylglyceryl-N,N,N-trimethylhomoserine (18:1(11Z)/18:1(11Z)) [cytosol] + 0.00111119 diacylglyceryl-N,N,N-trimethylhomoserine (16:0/18:2(9Z,12Z)) [cytosol] + 7.6956e-05 diacylglyceryl-N,N,N-trimethylhomoserine (16:0/18:1(9Z)) [cytosol] + 7.6956e-05 diacylglyceryl-N,N,N-trimethylhomoserine (16:0/18:1(11Z)) [cytosol] + 0.000776961 Sulfoquinovosyldiacylglycerol (1-(9Z,12Z,15Z)-octadecatrienoyl,2-hexadecanoyl, 18:3(9Z,12Z,15Z)/16:0) [chloroplast] + 0.000726603 Sulfoquinovosyldiacylglycerol (1-(9Z,12Z)-octadecadienoyl,2-hexadecanoyl, 18:2(9Z,12Z)/16:0) [chloroplast] + 0.000483215 Sulfoquinovosyldiacylglycerol (1-(9Z)-octadecenoyl,2-hexadecanoyl, 18:1(9Z)/16:0) [chloroplast] + 0.000483215 Sulfoquinovosyldiacylglycerol (1-(11Z)-octadecenoyl,2-hexadecanoyl, 18:1(11Z)/16:0) [chloroplast] + 0.00244536 Sulfoquinovosyldiacylglycerol (dihexadecanoyl, n-C16:0) [chloroplast] + 0.00118279 2'-O-all-cis-5,9,12-octadecatrienoyl-sulfoquinovosyldiacylglycerol (2'-18:3(5,9,12)/18:1(9Z)/16:0) [cytosol] + 0.00118279 2'-O-all-cis-5,9,12-octadecatrienoyl-sulfoquinovosyldiacylglycerol (2'-18:3(5,9,12)/18:1(11Z)/16:0) [cytosol] + 0.001185 2'-O-all-cis-5,9,12-octadecatrienoyl-sulfoquinovosyldiacylglycerol (2'-18:3(5,9,12)/18:2(9Z,12Z)/16:0) [cytosol] + 0.00118722 2'-O-all-cis-5,9,12-octadecatrienoyl-sulfoquinovosyldiacylglycerol (2'-18:3(5,9,12)/18:3(9Z,12Z,15Z)/16:0) [cytosol] + 0.001185 2'-O-all-cis-5,9,12,15-octadecatetraenoyl-sulfoquinovosyldiacylglycerol (2'-18:4(5,9,12,15)/18:1(9Z)/16:0) [cytosol] + 0.001185 2'-O-all-cis-5,9,12,15-octadecatetraenoyl-sulfoquinovosyldiacylglycerol (2'-18:4(5,9,12,15)/18:1(11Z)/16:0) [cytosol] + 0.00118721 2'-O-all-cis-5,9,12,15-octadecatetraenoyl-sulfoquinovosyldiacylglycerol (2'-18:4(5,9,12,15)/18:2(9Z,12Z)/16:0) [cytosol] + 0.00118944 2'-O-all-cis-5,9,12,15-octadecatetraenoyl-sulfoquinovosyldiacylglycerol (2'-18:4(5,9,12,15)/18:3(9Z,12Z,15Z)/16:0) [cytosol] + 0.00123218 Phosphatidylglycerol (1-(9Z,12Z,15Z)-octadecatrienoyl,2-(3E)-hexadecenoyl, 18:3(9Z,12Z,15Z)/16:1(3E)) [chloroplast] + 0.000737304 Phosphatidylglycerol (1-(9Z,12Z,15Z)-octadecatrienoyl,2-hexadecanoyl, 18:3(9Z,12Z,15Z)/16:0) [chloroplast] + 0.00335883 Phosphatidylglycerol (1-(9Z,12Z)-octadecadienoyl,2-(3E)-hexadecenoyl, 18:2(9Z,12Z)/16:1(3E)) [chloroplast] + 0.00073531 Phosphatidylglycerol (1-(9Z,12Z)-octadecadienoyl,2-hexadecanoyl, 18:2(9Z,12Z)/16:0) [chloroplast] + 0.000449362 Phosphatidylglycerol (1-(9Z)-octadecenoyl,2-(3E)-hexadecenoyl, 18:1(9Z)/16:1(3E)) [chloroplast] + 0.000449362 Phosphatidylglycerol (1-(11Z)-octadecenoyl,2-(3E)-hexadecenoyl, 18:1(11Z)/16:1(3E)) [chloroplast] + 0.000611114 Phosphatidylglycerol (1-(9Z)-octadecenoyl,2-hexadecanoyl, 18:1(9Z)/16:0) [chloroplast] + 0.000611114 Phosphatidylglycerol (1-(11Z)-octadecenoyl,2-hexadecanoyl, 18:1(11Z)/16:0) [chloroplast] + 0.000196544 phosphatidylethanolamine (18:2(9Z,12Z)/18:3(5Z,9Z,12Z)) [cytosol] + 3.85379e-06 phosphatidylethanolamine (18:1(9Z)/18:4(5Z,9Z,12Z,15Z)) [cytosol] + 9.41615e-05 phosphatidylethanolamine (18:1(9Z)/18:3(5Z,9Z,12Z)) [cytosol] + 0.000127175 phosphatidylethanolamine (18:1(11Z)/18:4(5Z,9Z,12Z,15Z)) [cytosol] + 0.00310733 phosphatidylethanolamine (18:1(11Z)/18:3(5Z,9Z,12Z)) [cytosol] + 0.000653357 phosphatidylethanolamine (18:0/18:4(5Z,9Z,12Z,15Z)) [cytosol] + 0.00234571 phosphatidylethanolamine (18:0/18:3(5Z,9Z,12Z)) [cytosol] + 0.00191944 1-Phosphatidyl-D-myo-inositol (1-(11Z)-octadecenoyl,2-hexadecanoyl, 18:1(11Z)/16:0) [cytosol] + 0.000258387 1-Phosphatidyl-D-myo-inositol (1-(9Z)-octadecenoyl,2-hexadecanoyl, 18:1(9Z)/16:0) [cytosol] + 0.00132863 Triacylglycerol (16:0/18:1(11Z)/16:0) [cytosol] + 0.00132863 Triacylglycerol (16:0/18:1(9Z)/16:0) [cytosol] + 0.00128536 Triacylglycerol (18:0/18:1(9Z)/16:0) [cytosol] + 0.00128838 Triacylglycerol (18:1(11Z)/18:1(11Z)/16:0) [cytosol] + 0.00128838 Triacylglycerol (18:1(11Z)/18:1(9Z)/16:0) [cytosol] + 0.00128838 Triacylglycerol (18:1(9Z)/18:1(11Z)/16:0) [cytosol] + 0.00128838 Triacylglycerol (18:1(9Z)/18:1(9Z)/16:0) [cytosol] + 0.00128536 Triacylglycerol (16:0/18:1(11Z)/18:0) [cytosol] + 0.00128536 Triacylglycerol (16:0/18:1(9Z)/18:0) [cytosol] + 0.00124483 Triacylglycerol (18:0/18:1(9Z)/18:0) [cytosol] + 0.00124766 Triacylglycerol (18:1(11Z)/18:1(11Z)/18:0) [cytosol] + 0.00124766 Triacylglycerol (18:1(11Z)/18:1(9Z)/18:0) [cytosol] + 0.00124766 Triacylglycerol (18:1(9Z)/18:1(11Z)/18:0) [cytosol] + 0.00124766 Triacylglycerol (18:1(9Z)/18:1(9Z)/18:0) [cytosol] + 0.00128838 Triacylglycerol (16:0/18:1(11Z)/18:1(11Z)) [cytosol] + 0.00128838 Triacylglycerol (16:0/18:1(9Z)/18:1(11Z)) [cytosol] + 0.00124766 Triacylglycerol (18:0/18:1(9Z)/18:1(11Z)) [cytosol] + 0.00125051 Triacylglycerol (18:1(11Z)/18:1(11Z)/18:1(11Z)) [cytosol] + 0.00125051 Triacylglycerol (18:1(11Z)/18:1(9Z)/18:1(11Z)) [cytosol] + 0.00125051 Triacylglycerol (18:1(9Z)/18:1(11Z)/18:1(11Z)) [cytosol] + 0.00125051 Triacylglycerol (18:1(9Z)/18:1(9Z)/18:1(11Z)) [cytosol] + 0.00128838 Triacylglycerol (16:0/18:1(11Z)/18:1(9Z)) [cytosol] + 0.00128838 Triacylglycerol (16:0/18:1(9Z)/18:1(9Z)) [cytosol] + 0.00124766 Triacylglycerol (18:0/18:1(9Z)/18:1(9Z)) [cytosol] + 0.00125051 Triacylglycerol (18:1(11Z)/18:1(11Z)/18:1(9Z)) [cytosol] + 0.00125051 Triacylglycerol (18:1(11Z)/18:1(9Z)/18:1(9Z)) [cytosol] + 0.00125051 Triacylglycerol (18:1(9Z)/18:1(11Z)/18:1(9Z)) [cytosol] + 0.00125051 Triacylglycerol (18:1(9Z)/18:1(9Z)/18:1(9Z)) [cytosol] + 0.00129445 Triacylglycerol (16:0/18:1(11Z)/18:3(5Z,9Z,12Z)) [cytosol] + 0.00129445 Triacylglycerol (16:0/18:1(9Z)/18:3(5Z,9Z,12Z)) [cytosol] + 0.00125335 Triacylglycerol (18:0/18:1(9Z)/18:3(5Z,9Z,12Z)) [cytosol] + 0.00125622 Triacylglycerol (18:1(11Z)/18:1(11Z)/18:3(5Z,9Z,12Z)) [cytosol] + 0.00125622 Triacylglycerol (18:1(11Z)/18:1(9Z)/18:3(5Z,9Z,12Z)) [cytosol] + 0.00125622 Triacylglycerol (18:1(9Z)/18:1(11Z)/18:3(5Z,9Z,12Z)) [cytosol] + 0.00125622 Triacylglycerol (18:1(9Z)/18:1(9Z)/18:3(5Z,9Z,12Z)) [cytosol] + 0.0012975 Triacylglycerol (16:0/18:1(11Z)/18:4(5Z,9Z,12Z,15Z)) [cytosol] + 0.0012975 Triacylglycerol (16:0/18:1(9Z)/18:4(5Z,9Z,12Z,15Z)) [cytosol] + 0.00125621 Triacylglycerol (18:0/18:1(9Z)/18:4(5Z,9Z,12Z,15Z)) [cytosol] + 0.0012591 Triacylglycerol (18:1(11Z)/18:1(11Z)/18:4(5Z,9Z,12Z,15Z)) [cytosol] + 0.0012591 Triacylglycerol (18:1(11Z)/18:1(9Z)/18:4(5Z,9Z,12Z,15Z)) [cytosol] + 0.0012591 Triacylglycerol (18:1(9Z)/18:1(11Z)/18:4(5Z,9Z,12Z,15Z)) [cytosol] + 0.0012591 Triacylglycerol (18:1(9Z)/18:1(9Z)/18:4(5Z,9Z,12Z,15Z)) [cytosol] + 0.0370622 Acetate [cytosol] + 0.030046 Propionate (n-C3:0) [cytosol] + 0.0252635 Butyrate (n-C4:0) [cytosol] + 0.0120835 Glycerol [cytosol] + 0.0100836 Chlorophyll a [thylakoid Lumen] + 0.0165469 Chlorophyll b [thylakoid Lumen] + 1.03784e-06 Rhodopsin [eyespot] + 0.000504182 alpha-Carotene [chloroplast] + 0.000100836 Antheraxanthin [thylakoid Lumen] + 0.00141171 beta-Carotene [thylakoid Lumen] + 0.000655436 Loroxanthin [thylakoid Lumen] + 0.00126045 Lutein [thylakoid Lumen] + 0.0005546 Neoxanthin [thylakoid Lumen] + 0.000352927 Violaxanthin [thylakoid Lumen] + 0.000302509 Zeaxanthin [thylakoid Lumen] + 0.001787 Nicotinamide adenine dinucleotide [cytosol] + 4.5e-05 Nicotinamide adenine dinucleotide - reduced [cytosol] + 0.000112 Nicotinamide adenine dinucleotide phosphate [cytosol] + 0.000335 Nicotinamide adenine dinucleotide phosphate - reduced [cytosol] + 2e-06 Biotin [cytosol] + 0.000223 Thiamine monophosphate [cytosol] + 0.000223 Flavin adenine dinucleotide oxidized [cytosol] + 5.9e-05 Reduced glutathione [cytosol] => 92.4 ADP [cytosol] + 92.4 H+ [cytosol] + 92.4 Phosphate [cytosol] + 0.866035 tRNA(Ala) [cytosol] + 0.47517 tRNA(Arg) [cytosol] + 0.214593 tRNA(Asn) [cytosol] + 0.214593 tRNA(Asp) [cytosol] + 0.00766402 tRNA(Cys) [cytosol] + 0.256745 tRNA(Gln) [cytosol] + 0.256745 tRNA(Glu) [cytosol] + 0.325721 tRNA(Gly) [cytosol] + 0.00383201 tRNA(His) [cytosol] + 0.103464 tRNA(Ile) [cytosol] + 0.260577 tRNA(Leu) [cytosol] + 0.0574802 tRNA(Lys) [cytosol] + 0.00766402 tRNA(Met) [cytosol] + 0.107296 tRNA(Phe) [cytosol] + 0.149448 tRNA(Pro) [cytosol] + 0.0651442 tRNA(Ser) [cytosol] + 0.260577 tRNA(Thr) [cytosol] + 0.00383201 tRNA(Trp) [cytosol] + 0.00383201 tRNA(Tyr) [cytosol] + 0.187769 tRNA(Val) [cytosol]